Fatty acid synthesis in an organism or community that the file does not name
Subsystem of Skeletal Muscle ['T1(81446)'] (ACabbia/tissueModels-distance), a genome-scale metabolic model of an organism or community that the file does not name. It holds 11 reactions and 10 genes.
The model file names no subsystems; reactions are grouped by the subsystem or pathway that their identifiers have in BiGG, VMH, KEGG or MetaCyc, so a group may be only a fragment of its pathway.

- H2O + stearoyl-CoA(4-) <=> coenzyme A(4-) + H+ + stearate in the mitochondrion. RE0344 (EC 3.1.2.2), encoded by HGNC:18431 or HGNC:24157.
- icosanoyl-CoA + H2O <=> arachidate + coenzyme A(4-) + H+ in the mitochondrion. RE0577, encoded by HGNC:18431 or HGNC:24157.
- behenoyl-CoA(4-) + H2O <=> coenzyme A(4-) + behenate + H+ in the mitochondrion. RE0578, encoded by HGNC:18431 or HGNC:24157.
- H2O + tetracosanoyl-CoA(4-) <=> coenzyme A(4-) + H+ + lignocerate in the mitochondrion. RE0579, encoded by HGNC:18431 or HGNC:24157.
- behenoyl-CoA(4-) + H2O <=> coenzyme A(4-) + behenate + H+ in the cytoplasm. RE0578, encoded by HGNC:33128 or HGNC:33159 or HGNC:932.
- ATP(4-) + coenzyme A(4-) + myristate => AMP(2-) + diphosphate(3-) + myristoyl-CoA(4-) in the cytoplasm. fatty-acid--CoA ligase (myristate, n-C14:0), encoded by HGNC:3570.
- ATP(4-) + coenzyme A(4-) + palmitate => AMP(2-) + palmitoyl-CoA(4-) + diphosphate(3-) in the cytoplasm. fatty-acid--CoA ligase (palmitate, n-C16:0), encoded by HGNC:3571 or HGNC:3569 or HGNC:3570 or HGNC:3570 or HGNC:16496 or HGNC:16496.
- ATP(4-) + coenzyme A(4-) + stearate => AMP(2-) + diphosphate(3-) + stearoyl-CoA(4-) in the cytoplasm. fatty-acid--CoA ligase (stearate, n-C18:0), encoded by HGNC:3571 or HGNC:3569 or HGNC:3570 or HGNC:3570 or HGNC:16496 or HGNC:16496.
- ATP(4-) + coenzyme A(4-) + oleate => AMP(2-) + oleoyl-CoA(4-) + diphosphate(3-) in the cytoplasm. C181 fatty acid activation, encoded by HGNC:24174 or HGNC:3569 or HGNC:3570 or HGNC:3571.
- H2O + tetracosanoyl-CoA(4-) <=> coenzyme A(4-) + H+ + lignocerate in the cytoplasm. RE0579, encoded by HGNC:33128 or HGNC:33159 or HGNC:932.
- H2O + (15Z)-tetracosenoyl-CoA(4-) <=> coenzyme A(4-) + H+ + (15Z)-tetracosenoate in the cytoplasm. RE3237, no gene assigned.

Genes: HGNC:3570, HGNC:3571, HGNC:3569, HGNC:16496, HGNC:24174, HGNC:18431, HGNC:24157, HGNC:33128, HGNC:33159, HGNC:932